Phenylalanine, tyrosine and tryptophan biosynthesis in an organism or community that the file does not name
Subsystem of mbry_add_from_modelseed.xml_model (xinlia/BuildGEM), a genome-scale metabolic model of an organism or community that the file does not name. It holds 18 reactions.
The model file names no subsystems; reactions are grouped by the subsystem or pathway that their identifiers have in BiGG, VMH, KEGG or MetaCyc, so a group may be only a fragment of its pathway.

1. Phosphoenolpyruvate:D-erythrose-4-phosphate C-(1-carboxyvinyl)transferase (phosphate hydrolysing, 2-carboxy-2-oxoethyl-forming) (rxn01332_c0), EC 4.1.2.15, 2.5.1.54
   H2O + Phosphoenolpyruvate + D-Erythrose4-phosphate -> DAHP + Phosphate  (cytosol)

2. 2-Dehydro-3-deoxy-D-arabino-heptonate 7-phosphate phosphate-lyase (cyclyzing) (rxn02212_c0), EC 4.2.3.4
   DAHP -> Phosphate + 5-Dehydroquinate  (cytosol)

3. 3-Dehydroquinate hydro-lyase (rxn02213_c0), EC 4.2.1.10
   5-Dehydroquinate <-> H2O + 3-Dehydroshikimate  (cytosol)

4. Shikimate:NADP+ 3-oxidoreductase (rxn01740_c0), EC 1.1.1.282, 1.1.1.25
   NADP + Shikimate <-> 3-Dehydroshikimate + NADPH + H+  (cytosol)

5. N-(5-Phospho-beta-D-ribosyl)anthranilate ketol-isomerase (rxn02508_c0), EC 5.3.1.24
   N-5-phosphoribosyl-anthranilate <-> 1-(2-carboxyphenylamino)-1-deoxyribulose 5-phosphate  (cytosol)

6. 1-(2-Carboxyphenylamino)-1-deoxy-D-ribulose-5-phosphate carboxy-lyase(cyclizing) (rxn02507_c0), EC 4.1.1.48
   1-(2-carboxyphenylamino)-1-deoxyribulose 5-phosphate + H+ <-> H2O + CO2 + Indoleglycerol phosphate  (cytosol)

7. (1S,2R)-1-C-(indol-3-yl)glycerol 3-phosphate D-glyceraldehyde-3-phosphate-lyase (rxn01682_c0), EC 4.2.1.20, 4.1.2.8
   Indoleglycerol phosphate <-> indol + Glyceraldehyde3-phosphate  (cytosol)

8. L-serine hydro-lyase (adding indole; L-tryptophan-forming) (rxn00474_c0), EC 4.2.1.20, 4.2.1.122
   L-Serine + indol -> H2O + L-Tryptophan  (cytosol)

9. N-(5-Phospho-D-ribosyl)anthranilate:pyrophosphate phosphoribosyl-transferase (rxn00791_c0), EC 2.4.2.18
   PPi + H+ + N-5-phosphoribosyl-anthranilate <-> Anthranilate + PRPP  (cytosol)

10. prephenate hydro-lyase (decarboxylating; phenylpyruvate-forming) (rxn01000_c0), EC 4.2.1.91, 4.2.1.51
   Prephenate + H+ <-> H2O + CO2 + Phenylpyruvate  (cytosol)

11. L-arogenate hydro-lyase (decarboxylating; L-phenylalanine-forming) (rxn00490_c0), EC 4.2.1.91, 4.2.1.51
   Pretyrosine + H+ -> H2O + CO2 + L-Phenylalanine  (cytosol)

12. Prephenate:NAD+ oxidoreductase(decarboxylating) (rxn01268_c0), EC 1.3.1.12
   NAD + Prephenate <-> NADH + CO2 + p-hydroxyphenylpyruvate  (cytosol)

13. L-arogenate:NAD+ oxidoreductase (rxn00525_c0), EC 1.3.1.43, 1.3.1.79
   NAD + Pretyrosine -> NADH + CO2 + L-Tyrosine  (cytosol)

14. ATP:shikimate 3-phosphotransferase (rxn01739_c0), EC 2.7.1.71
   Shikimate + ATP -> ADP + H+ + 3-phosphoshikimate  (cytosol)

15. Phosphoenolpyruvate:3-phosphoshikimate 5-O-(1-carboxyvinyl)-transferase (rxn02476_c0), EC 2.5.1.19
   3-phosphoshikimate + Phosphoenolpyruvate <-> Phosphate + 5-O--1-Carboxyvinyl-3-phosphoshikimate  (cytosol)

16. 5-O-(1-Carboxyvinyl)-3-phosphoshikimate phosphate-lyase (chorismate-forming) (rxn01255_c0), EC 4.2.3.5
   5-O--1-Carboxyvinyl-3-phosphoshikimate -> Chorismate + Phosphate  (cytosol)

17. chorismate pyruvate-lyase (amino-accepting; anthranilate-forming) (rxn00726_c0), EC 4.1.3.27
   NH3 + Chorismate -> H2O + Pyruvate + H+ + Anthranilate  (cytosol)

18. Chorismate pyruvate-lyase (amino-accepting) (rxn00727_c0), EC 4.1.3.27
   L-Glutamine + Chorismate -> Pyruvate + L-Glutamate + H+ + Anthranilate  (cytosol)